Starch and sucrose metabolism in Collinsella sp. An268
Subsystem of 1965612.0 (lanl/friendlyNets), a genome-scale metabolic model of Collinsella sp. An268. It holds 9 reactions and 10 genes.
The model file names no subsystems; reactions are grouped by the subsystem or pathway that their identifiers have in BiGG, VMH, KEGG or MetaCyc, so a group may be only a fragment of its pathway.

- H2O + Maltose => 2 D-Glucose in the cytosol. maltose glucohydrolase (EC 3.2.1.20), encoded by WP_158094933.1.
- Maltose + Maltotetraose <=> D-Glucose + Maltopentaose in the cytosol. Amylomaltase (maltotetraose) (EC 2.4.1.25, 2.4.1.8, 3.2.1.20), encoded by WP_087203843.1 or WP_087204856.1.
- Phosphate + Maltose <=> beta-D-Glucose 1-phosphate + D-Glucose in the cytosol. Maltose:phosphate 1-beta-D-glucosyltransferase (EC 2.4.1.8), encoded by WP_087203840.1.
- Maltose + Maltopentaose <=> Maltohexaose + D-Glucose in the cytosol. Amylomaltase (maltopentaose) (EC 2.4.1.25, 2.4.1.8, 3.2.1.20), encoded by WP_087203843.1 or WP_087204856.1.
- Trehalose 6-phosphate + H2O <=> D-glucose-6-phosphate + D-Glucose in the cytosol. alpha,alpha-Trehalose-6-phosphate phosphoglucohydrolase (EC 3.2.1.122, 3.2.1.93), encoded by WP_087204054.1.
- Amylotriose + Maltose <=> D-Glucose + Maltotetraose in the cytosol. Amylomaltase (maltotriose) (EC 2.4.1.25, 2.4.1.8, 3.2.1.20), encoded by WP_087203843.1 or WP_087204856.1.
- ATP + Glucose-1-phosphate => ADPglucose + PPi in the cytosol. ATP:alpha-D-glucose-1-phosphate adenylyltransferase (EC 2.7.7.27), encoded by WP_087203841.1 and WP_087203842.1.
- H2O + maltose-6-phosphate => D-Glucose + D-glucose-6-phosphate in the cytosol. Maltose-6'-phosphate 6-phosphoglucohydrolase (EC 3.2.1.122), encoded by WP_087204120.1 or WP_087204115.1.
- CELB + H2O => 2 D-Glucose in the cytosol. cellobiose glucohydrolase (EC 3.2.1.21, 3.2.1.74), encoded by WP_087204813.1.